Phospholipid Biosynthesis CL(14:0/16:0/14:0/19:0cycw7) (SMP0585014)

Organism: Bacteroides ovatus ATCC 8483
Category: Metabolite Pathway / Metabolic
Propagated by homology from SMP0001051

Summary
Phospholipids are membrane components in E. coli. The major phospholipids of E. coli are phosphatidylethanolamine, phosphatidylglycerol, and cardiolipin. All phospholipids contain sn-glycerol-3-phosphate esterified with fatty acids at the sn-1 and sn-2 positions. The reaction starts from a glycerone phosphate (dihydroxyacetone phosphate) produced in glycolysis. The glycerone phosphate is transformed into an sn-glycerol 3-phosphate (glycerol 3 phosphate) by NADPH-driven glycerol-3-phosphate dehydrogenase. sn-Glycerol 3-phosphate is transformed to a 1-acyl-sn-glycerol 3-phosphate (lysophosphatidic acid). This can be achieved by an sn-glycerol-3-phosphate acyltransferase that interacts either with a long-chain acyl-CoA or with an acyl-[acp]. The 1-acyl-sn-glycerol 3-phosphate is transformed into a 1,2-diacyl-sn-glycerol 3-phosphate (phosphatidic acid) through a 1-acylglycerol-3-phosphate O-acyltransferase. This compound is then converted into a CPD-diacylglycerol through a CTP phosphatidate cytididyltransferase. CPD-diacylglycerol can be transformed either into an L-1-phosphatidylserine or an L-1-phosphatidylglycerol-phosphate through a phosphatidylserine synthase or a phosphatidylglycerophosphate synthase, respectively. The L-1-phosphatidylserine transforms into L-1-phosphatidylethanolamine through a phosphatidylserine decarboxylase. On the other hand, L-1-phosphatidylglycerol-phosphate gets transformed into an L-1-phosphatidyl-glycerol through a phosphatidylglycerophosphatase. These 2 products combine to produce a cardiolipin and an ethanolamine. The L-1 phosphatidyl-glycerol can also interact with cardiolipin synthase resulting in a glycerol and a cardiolipin.

Metabolites
acyl-[acp] ; a holo-[acyl-carrier protein]; Carbon dioxide; CDP-DG(14:0/16:0); CDP-DG(14:0/19:0cycw7); CL(14:0/16:0/14:0/19:0cycw7); Coenzyme A; Cytidine monophosphate; Cytidine triphosphate; Dihydroxyacetone phosphate; Ethanolamine; Glycerol; Glycerol 3-phosphate; Hydrogen Ion; L-Serine; LysoPA(14:0/0:0); NADP; NADPH; PA(14:0/16:0); PE(14:0/16:0); PG(14:0/16:0); PG(14:0/19:0cycw7); PGP(14:0/19:0cycw7); Phosphate; PS(14:0/16:0); Pyrophosphate; Tetradecanoyl-CoA ; Water